Glycerophospholipid metabolism - Coxiella burnetii Dugway 5J108-111
KEGG pathway cbd00564
Organism: Coxiella burnetii Dugway 5J108-111 (Prokaryotes > Bacteria > other Gammaproteobacteria > Coxiella)
Derived from the reference map by orthology, which does not show that the pathway is active here.
Class: Metabolism > Lipid metabolism

## Phosphatidylethanolamine (PE) biosynthesis, PA => PS => PE (module M00093, complete in this genome)
Step 1: Phosphatidate => CDP-diacylglycerol. CTP + Phosphatidate <=> Diphosphate + CDP-diacylglycerol (R01799, EC 2.7.7.41). Catalysed by phosphatidate cytidylyltransferase: cdsA (CBUD_0613).
Step 2: CDP-diacylglycerol => Phosphatidylserine. CDP-diacylglycerol + L-Serine <=> CMP + Phosphatidylserine (R01800, EC 2.7.8.8). Catalysed by CDP-diacylglycerol---serine O-phosphatidyltransferase: pssA (CBUD_2011).
Step 3: Phosphatidylserine => Phosphatidylethanolamine. Phosphatidylserine <=> Phosphatidylethanolamine + CO2 (R02055, EC 4.1.1.65). Catalysed by phosphatidylserine decarboxylase: psd (CBUD_0055).

## Further reactions
- Phosphatidylcholine => 1-Acyl-sn-glycero-3-phosphocholine. Phosphatidylcholine + H2O <=> 1-Acyl-sn-glycero-3-phosphocholine + Fatty acid (R01315, EC 3.1.1.4). Catalysed by phospholipase A1/A2: CBUD_1587.
- Phosphatidylcholine => 2-Acyl-sn-glycero-3-phosphocholine. Phosphatidylcholine + H2O <=> 2-Acyl-sn-glycero-3-phosphocholine + Fatty acid (R01316, EC 3.1.1.32). Catalysed by phospholipase A1/A2: CBUD_1587.
- sn-Glycero-3-phosphocholine => sn-Glycerol 3-phosphate + Choline. sn-Glycero-3-phosphocholine + H2O <=> Choline + sn-Glycerol 3-phosphate (R01030, EC 3.1.4.46). Catalysed by glycerophosphoryl diester phosphodiesterase: CBUD_0653.
- sn-Glycerol 3-phosphate <=> Glycerone phosphate. sn-Glycerol 3-phosphate + NAD+ <=> Glycerone phosphate + NADH + H+ (R00842, EC 1.1.1.94). Catalysed by glycerol-3-phosphate dehydrogenase (NAD(P)+): gpsA (CBUD_0466).
- 1-Acyl-sn-glycerol 3-phosphate => Phosphatidate. Phosphatidate + CoA <=> 1-Acyl-sn-glycerol 3-phosphate + Acyl-CoA (R02241, EC 2.3.1.51). Catalysed by 1-acyl-sn-glycerol-3-phosphate acyltransferase: CBUD_1275.
- sn-Glycerol 3-phosphate <=> Glycerone phosphate. sn-Glycerol 3-phosphate + NADP+ <=> Glycerone phosphate + NADPH + H+ (R00844, EC 1.1.1.94). Catalysed by glycerol-3-phosphate dehydrogenase (NAD(P)+): gpsA.
- sn-Glycerol 3-phosphate <=> Glycerone phosphate. sn-Glycerol 3-phosphate + FAD <=> Glycerone phosphate + FADH2 (R00848, EC 1.1.5.3). Catalysed by glycerol-3-phosphate dehydrogenase: glpD (CBUD_1143).
- sn-Glycerol 3-phosphate => 1-Acyl-sn-glycerol 3-phosphate. Acyl phosphate + sn-Glycerol 3-phosphate <=> 1-Acyl-sn-glycerol 3-phosphate + Orthophosphate (R12241, EC 2.3.1.275). Catalysed by acyl phosphate:glycerol-3-phosphate acyltransferase: CBUD_1323.
- Phosphatidylserine => 2-Acyl-sn-glycero-3-phosphoserine. Phosphatidylserine + H2O <=> 2-Acyl-sn-glycero-3-phosphoserine + Fatty acid (R04034, EC 3.1.1.32). Catalysed by phospholipase A1/A2: CBUD_1587.
- Phosphatidylethanolamine => 1-Acyl-sn-glycero-3-phosphoethanolamine. Phosphatidylethanolamine + H2O <=> 1-Acyl-sn-glycero-3-phosphoethanolamine + Fatty acid (R02053, EC 3.1.1.4). Catalysed by phospholipase A1/A2: CBUD_1587.
- sn-Glycero-3-phosphoethanolamine => Ethanolamine + sn-Glycerol 3-phosphate. sn-Glycero-3-phosphoethanolamine + H2O <=> Ethanolamine + sn-Glycerol 3-phosphate (R01470, EC 3.1.4.46). Catalysed by glycerophosphoryl diester phosphodiesterase: CBUD_0653.
- Phosphatidylethanolamine => 2-Acyl-sn-glycero-3-phosphoethanolamine. Phosphatidylethanolamine + H2O <=> 2-Acyl-sn-glycero-3-phosphoethanolamine + Fatty acid (R02054, EC 3.1.1.32). Catalysed by phospholipase A1/A2: CBUD_1587.
- CDP-diacylglycerol => Phosphatidylglycerophosphate. CDP-diacylglycerol + sn-Glycerol 3-phosphate <=> CMP + Phosphatidylglycerophosphate (R01801, EC 2.7.8.5). Catalysed by CDP-diacylglycerol---glycerol-3-phosphate 3-phosphatidyltransferase: pgsA (CBUD_1012).
- Phosphatidylglycerol => Cardiolipin. 2 Phosphatidylglycerol <=> Cardiolipin + Glycerol (R07390, EC 2.7.8.-). Catalysed by cardiolipin synthase A/B: CBUD_2014.

## Compounds on the reference map, across all species
Acyl-CoA; L-Serine; Acetaldehyde; sn-Glycerol 3-phosphate; Glycerone phosphate; Choline; Phosphatidylcholine; Ethanolamine; CDP-diacylglycerol; CDP-choline; Phosphatidylglycerol; Ethanolamine phosphate; Phosphatidylethanolamine; Phosphatidate; CDP-glycerol; CDP-ethanolamine; Choline phosphate; sn-Glycerol 1-phosphate; 1,2-Diacyl-sn-glycerol; sn-Glycero-3-phosphocholine; 1-Acyl-sn-glycerol 3-phosphate; 1-Phosphatidyl-D-myo-inositol; N-Methylethanolamine phosphate; sn-Glycero-3-phosphoethanolamine; Phosphatidyl-N-methylethanolamine; Acetylcholine; Phosphatidylserine; Acylglycerone phosphate; 1-Acylglycerophosphoinositol; L-Serine-phosphoethanolamine; Phosphatidylglycerophosphate; 2-Acyl-sn-glycerol 3-phosphate; 1-Acyl-sn-glycero-3-phosphocholine; 2-Acyl-sn-glycero-3-phosphocholine; Phosphatidyl-N-dimethylethanolamine; 1-Acyl-sn-glycero-3-phosphoethanolamine; 3-(O-Geranylgeranyl)-sn-glycerol 1-phosphate; 2,3-Bis-(O-geranylgeranyl)-sn-glycerol 1-phosphate; 2-Acyl-sn-glycero-3-phosphoethanolamine; 2-Acyl-sn-glycero-3-phosphoserine; Aminoacyl-phosphatidylglycerol; Cardiolipin; Triethanolamine; Diethanolamine; Phosphodimethylethanolamine; CDP-2,3-bis-(O-geranylgeranyl)-sn-glycerol; 1-Acyl-sn-glycero-3-phosphoserine; 1-Acyl-sn-glycero-3-phosphoglycerol; Monolysocardiolipin; Diacylglycerylhomoserine; Diacylglyceryl-N,N,N-trimethylhomoserine; 2,3-Bis-(O-geranylgeranyl)-sn-glycero-1-phospho-L-serine; 2,3-Bis-(O-phytanyl)-sn-glycerol 1-phosphate; Heptaprenylglyceryl phosphate; Heptaprenylglycerol; Diacetylheptaprenylglycerol

## Modules complete in this genome
- Phosphatidylethanolamine (PE) biosynthesis, PA => PS => PE (M00093)

## Related pathways
- Glycolysis / Gluconeogenesis; Glycine, serine and threonine metabolism; Glycerolipid metabolism; Inositol phosphate metabolism; Ether lipid metabolism; Pyruvate metabolism
